Lactobacillus ruminis strain PEL65 (Tjmoutinho/Lactobacillus): Cysteine and methionine metabolism
Organism: Ligilactobacillus ruminis
12 reactions and 12 genes.
The model file names no subsystems; reactions are grouped by the subsystem or pathway that their identifiers have in BiGG, VMH, KEGG or MetaCyc, so a group may be only a fragment of its pathway.

1. Methylthioadenosine methylthioribohydrolase, EC 3.2.2.16, 3.2.2.9
   H2O + 5-Methylthioadenosine <=> Adenine + 5-Methylthio-D-ribose  (cytosol)
   Genes: 1623_._14_._peg_._2043 and 1623_._14_._peg_._2043

2. S-Adenosyl-L-homocysteine homocysteinylribohydrolase, EC 3.2.2.9
   H2O + S-Adenosyl-homocysteine <=> Adenine + S-Ribosylhomocysteine  (cytosol)
   Genes: 1623_._14_._peg_._2043 and 1623_._14_._peg_._2043

3. O3-acetyl-L-serine:hydrogen-sulfide 2-amino-2-carboxyethyltransferase, EC 2.5.1.47, 2.5.1.65
   H2S + O-Acetyl-L-serine => Acetate + L-Cysteine  (cytosol)
   Genes: 1623_._14_._peg_._1124

4. Acetyl-CoA:L-homoserine O-acetyltransferase, EC 2.3.1.31
   Acetyl-CoA + L-Homoserine => CoA + O-Acetyl-L-homoserine  (cytosol)
   Genes: 1623_._14_._peg_._108

5. O-acetyl-L-homoserine acetate-lyase (L-homocysteine forming)
   H2S2O3 + O-Acetyl-L-homoserine + trdrd => Acetate + H+ + Sulfite + Homocysteine + trdox  (cytosol)
   Genes: 1623_._14_._peg_._1281

6. S-Adenosyl-L-homocysteine hydrolase, EC 3.3.1.1
   H2O + S-Adenosyl-homocysteine <=> Homocysteine + Adenosine  (cytosol)
   Genes: 1623_._14_._peg_._1009 or 1623_._14_._peg_._1053

7. O-acetyl-L-homoserine:hydrogen sulfide S-(3-amino-3-carboxypropyl)transferase, EC 2.5.1.49, 4.2.99.10
   H2S + O-Acetyl-L-homoserine => Acetate + Homocysteine  (cytosol)
   Genes: 1623_._14_._peg_._1281

8. 3-Mercaptolactate:NAD+ oxidoreductase, EC 1.1.1.27
   NAD + 3-Mercaptolactate <=> NADH + H+ + Mercaptopyruvate  (cytosol)
   Genes: 1623_._14_._peg_._1061 or 1623_._14_._peg_._1798

9. 2-keto-4-methylthiobutyrate transamination, EC 2.6.1.5, 2.6.1.57
   L-Glutamate + 4-methylthio 2-oxobutyrate <=> 2-Oxoglutarate + L-Methionine  (cytosol)
   Genes: 1623_._14_._peg_._940

10. ATP:L-methionine S-adenosyltransferase, EC 2.5.1.6
   H2O + ATP + L-Methionine => Phosphate + PPi + S-Adenosyl-L-methionine + H+  (cytosol)
   Genes: 1623_._14_._peg_._1970

11. Succinyl-CoA:L-homoserine O-succinyltransferase, EC 2.3.1.46
   Succinyl-CoA + L-Homoserine => CoA + O-Succinyl-L-homoserine  (cytosol)
   Genes: 1623_._14_._peg_._1123 or 1623_._14_._peg_._303

12. O4-succinyl-L-homoserine:hydrogen sulfide S-(3-amino-3-carboxypropyl)transferase, EC 2.5.1.-, 2.5.1.48
   H2S + O-Succinyl-L-homoserine => Succinate + Homocysteine  (cytosol)
   Genes: 1623_._14_._peg_._1281